One subsystem of phaeogem Ectocarpus sp2 MALE, a genome-scale metabolic model of Ectocarpus: 12 reactions and 53 genes.

1. 2-Phospho-D-glycerate hydro-lyase
   2-phospho-D-glycerate ⇌ phosphoenolpyruvate + H2O  (cytosol)
   Genes: (Ecto_sp2_M_contig4162_10171_1) or (Ecto_sp2_M_contig1280_2048_1)

2. phosphoenolpyruvate carboxykinase
   oxaloacetate + GTP ⇌ CO2 + phosphoenolpyruvate + GDP  (cytosol)
   Genes: (Ecto_sp2_M_contig1619_3937_1) or (Ecto_sp2_M_contig3310_8726_1)

3. 1,6-Diphosphofructose aldolase
   β-D-fructofuranose 1,6-bisphosphate ⇌ D-glyceraldehyde 3-phosphate + glycerone phosphate  (cytosol)
   Genes: (Ecto_sp2_M_contig257_7147_1) or (Ecto_sp2_M_contig9674_16564_1) or (Ecto_sp2_M_contig43_10369_1) or (Ecto_sp2_M_contig803_15026_1) or (Ecto_sp2_M_contig14586_3144_1) or (Ecto_sp2_M_contig7096_14100_1) or (Ecto_sp2_M_contig1244_1791_1)

4. D-Glyceraldehyde-3-phosphate ketol-isomerase
   D-glyceraldehyde 3-phosphate ⇌ glycerone phosphate  (cytosol)
   Genes: (Ecto_sp2_M_contig8308_15298_1) or (Ecto_sp2_M_contig881_15790_1 and Ecto_sp2_M_contig1627_3978_1) or (Ecto_sp2_M_contig1010_93_1 and Ecto_sp2_M_contig338_8839_1) or (Ecto_sp2_M_contig6237_13072_1)

5. D-Glyceraldehyde-3-phosphate:NAD+ oxidoreductase(phosphorylating)
   D-glyceraldehyde 3-phosphate + phosphate + NAD+ ⇌ H+ + 3-phospho-D-glyceroyl phosphate + NADH  (cytosol)
   Genes: (Ecto_sp2_M_contig6237_13072_1) or (Ecto_sp2_M_contig13446_2456_1) or (Ecto_sp2_M_contig1047_375_1) or (Ecto_sp2_M_contig16083_3896_1) or (Ecto_sp2_M_contig16083_3896_1 and Ecto_sp2_M_contig13446_2456_1)

6. ATP:3-phospho-D-glycerate 1-phosphotransferase
   3-phospho-D-glycerate + ATP ⇌ 3-phospho-D-glyceroyl phosphate + ADP  (cytosol)
   Genes: (Ecto_sp2_M_contig881_15790_1) or (Ecto_sp2_M_contig3007_8141_1) or (Ecto_sp2_M_contig5391_11950_1) or (Ecto_sp2_M_contig822_15201_1) or (Ecto_sp2_M_contig338_8839_1) or (Ecto_sp2_M_contig1234_1732_1) or (Ecto_sp2_M_contig1010_93_1) or (Ecto_sp2_M_contig1010_93_1 and Ecto_sp2_M_contig338_8839_1) or (Ecto_sp2_M_contig881_15790_1 and Ecto_sp2_M_contig1627_3978_1) or (Ecto_sp2_M_contig1627_3978_1) or (Ecto_sp2_M_contig1234_1733_1) or (Ecto_sp2_M_contig1234_1733_1 and Ecto_sp2_M_contig1234_1732_1)

7. D-fructose 1,6-diphosphatase
   β-D-fructofuranose 1,6-bisphosphate + H2O → β-D-fructofuranose 6-phosphate + phosphate  (cytosol)
   Genes: (Ecto_sp2_M_contig24410_6796_1) or (Ecto_sp2_M_contig1883_5061_1) or (Ecto_sp2_M_contig5326_11869_1) or (Ecto_sp2_M_contig139_2745_1) or (Ecto_sp2_M_contig2893_7863_1) or (Ecto_sp2_M_contig3834_9638_1) or (Ecto_sp2_M_contig12628_1913_1 and Ecto_sp2_M_contig1883_5061_1) or (Ecto_sp2_M_contig5326_11869_1 and Ecto_sp2_M_contig3834_9638_1 and Ecto_sp2_M_contig139_2745_1) or (Ecto_sp2_M_contig2619_7265_1)

8. beta-D-Glucose 6-phosphate ketol-isomerase
   α-D-glucose 6-phosphate ⇌ β-D-fructofuranose 6-phosphate  (cytosol)
   Genes: (Ecto_sp2_M_contig8525_15536_1) or (Ecto_sp2_M_contig5460_12044_1)

9. (S)-malate:NAD+ oxidoreductase
   (S)-malate + NAD+ ⇌ oxaloacetate + NADH + H+  (cytosol)
   Genes: (Ecto_sp2_M_contig5349_11898_1) or (Ecto_sp2_M_contig249_6922_1) or (Ecto_sp2_M_contig852_15530_1) or (Ecto_sp2_M_contig2484_6907_1) or (Ecto_sp2_M_contig930_16236_1) or (Ecto_sp2_M_contig2484_6907_1 and Ecto_sp2_M_contig930_16236_1)

10. Pyruvate:carbon-dioxide ligase (ADP-forming)
   pyruvate + hydrogencarbonate + ATP → H+ + oxaloacetate + ADP + phosphate  (cytosol)
   Genes: (Ecto_sp2_M_contig9609_16511_1) or (Ecto_sp2_M_contig11713_1298_1)

11. 2-Phospho-D-glycerate 2,3-phosphomutase
   2-phospho-D-glycerate ⇌ 3-phospho-D-glycerate  (cytosol)
   Genes: (Ecto_sp2_M_contig2214_6196_1 and Ecto_sp2_M_contig2587_7192_1 and Ecto_sp2_M_contig2214_6197_1) or (Ecto_sp2_M_contig2214_6197_1) or (Ecto_sp2_M_contig784_14840_1) or (Ecto_sp2_M_contig2537_7057_1) or (Ecto_sp2_M_contig784_14841_1) or (Ecto_sp2_M_contig8073_15074_1) or (Ecto_sp2_M_contig2214_6196_1) or (Ecto_sp2_M_contig784_14840_1 and Ecto_sp2_M_contig784_14841_1) or (Ecto_sp2_M_contig2587_7191_1) or (Ecto_sp2_M_contig5977_12744_1) or (Ecto_sp2_M_contig5495_12097_1) or (Ecto_sp2_M_contig2214_6196_1 and Ecto_sp2_M_contig2214_6197_1) or (Ecto_sp2_M_contig2587_7192_1)

12. glucose-6-phosphatase
   D-glucopyranose 6-phosphate + H2O → D-glucopyranose + phosphate  (cytosol)
   Genes: Ecto_sp2_M_contig9491_16406_1

Genes: Ecto_sp2_M_contig4162_10171_1, Ecto_sp2_M_contig1280_2048_1, Ecto_sp2_M_contig1619_3937_1, Ecto_sp2_M_contig3310_8726_1, Ecto_sp2_M_contig257_7147_1, Ecto_sp2_M_contig9674_16564_1, Ecto_sp2_M_contig43_10369_1, Ecto_sp2_M_contig803_15026_1, Ecto_sp2_M_contig14586_3144_1, Ecto_sp2_M_contig7096_14100_1, Ecto_sp2_M_contig1244_1791_1, Ecto_sp2_M_contig24410_6796_1, Ecto_sp2_M_contig1883_5061_1, Ecto_sp2_M_contig5326_11869_1, Ecto_sp2_M_contig139_2745_1, Ecto_sp2_M_contig2893_7863_1, Ecto_sp2_M_contig3834_9638_1, Ecto_sp2_M_contig12628_1913_1, Ecto_sp2_M_contig2619_7265_1, Ecto_sp2_M_contig6237_13072_1, Ecto_sp2_M_contig13446_2456_1, Ecto_sp2_M_contig1047_375_1, Ecto_sp2_M_contig16083_3896_1, Ecto_sp2_M_contig5349_11898_1, Ecto_sp2_M_contig249_6922_1, Ecto_sp2_M_contig852_15530_1, Ecto_sp2_M_contig2484_6907_1, Ecto_sp2_M_contig930_16236_1, Ecto_sp2_M_contig8525_15536_1, Ecto_sp2_M_contig5460_12044_1, Ecto_sp2_M_contig881_15790_1, Ecto_sp2_M_contig3007_8141_1, Ecto_sp2_M_contig5391_11950_1, Ecto_sp2_M_contig822_15201_1, Ecto_sp2_M_contig338_8839_1, Ecto_sp2_M_contig1234_1732_1, Ecto_sp2_M_contig1010_93_1, Ecto_sp2_M_contig1627_3978_1, Ecto_sp2_M_contig1234_1733_1, Ecto_sp2_M_contig9609_16511_1, Ecto_sp2_M_contig11713_1298_1, Ecto_sp2_M_contig2214_6196_1, Ecto_sp2_M_contig2587_7192_1, Ecto_sp2_M_contig2214_6197_1, Ecto_sp2_M_contig784_14840_1, Ecto_sp2_M_contig2537_7057_1, Ecto_sp2_M_contig784_14841_1, Ecto_sp2_M_contig8073_15074_1, Ecto_sp2_M_contig2587_7191_1, Ecto_sp2_M_contig5977_12744_1, Ecto_sp2_M_contig5495_12097_1, Ecto_sp2_M_contig9491_16406_1, Ecto_sp2_M_contig8308_15298_1

Subsystem: gluconeogenesis III